CA1 (SystemsBioinformatics/pub-data): Glycolysis
Organism: Pseudomonas putida KT2440
3 reactions and 4 genes.
The model file names no subsystems; reactions are grouped by the subsystem or pathway that their identifiers have in BiGG, VMH, KEGG or MetaCyc, so a group may be only a fragment of its pathway.

reaction | equation | compartment | EC | gene rule | PMID
Dehydrogluconokinase | ATP + 2 H+ + 2-Dehydro-D-gluconate → ADP + 6-Phospho-2-dehydro-D-gluconate | cytosol | 2.7.1.13 | PP_3378 | -
Phosphogluconate 2 dehydrogenase | NADPH + 6-Phospho-2-dehydro-D-gluconate ⇌ 2 H+ + NADP+ + 6-Phospho-D-gluconate | cytosol | 1.1.1.43 | PP_3376 | -
GADktpp | FAD [cytosol] + D-Gluconate [periplasm] ⇌ 2-Dehydro-D-gluconate [periplasm] + FADH2 [cytosol] | several | 1.1.99.3 | PP_3382 and PP_3383 | -

Genes: PP_3378, PP_3382, PP_3383, PP_3376